Lysine metabolism in Enterococcus gallinarum EG2
Subsystem of AGORA 1.03 Enterococcus gallinarum EG2, a genome-scale metabolic model of Enterococcus gallinarum EG2. It holds 8 reactions and 5 genes.

1. Lysine biosynthesis AAA pathway 2/AcetylCoA to Lysine (ACCOALYS2)
   N2-Acetyl-L-aminoadipyl-delta-phosphate + NADPH => N2-Acetyl-L-aminoadipate semialdehyde + NADP+ + phosphate  (cytosol)
   Genes: g.2381.peg.1028

2. N-acetyl-L,L-diaminopimelate deacetylase irreversible (DAPDAi)
   H2O + N6-Acetyl-LL-2,6-diaminoheptanedioate => LL-2,6-Diaminoheptanedioate + acetate  (cytosol)
   Genes: g.2381.peg.1233

3. diaminopimelate epimerase (DAPE), EC 5.1.1.7
   LL-2,6-Diaminoheptanedioate <=> meso-2,6-Diaminoheptanedioate  (cytosol)
   Genes: g.2381.peg.1551

4. diaminopimelate decarboxylase (DAPDC), EC 4.1.1.20
   meso-2,6-Diaminoheptanedioate + H+ => CO2 + L-lysinium(1+)  (cytosol)
   Genes: g.2381.peg.1450

5. Dihydrodipicolinate reductase (NADPH), reversible (DHDPRyr)
   2,3-Dihydrodipicolinate + H+ + NADPH <=> NADP+ + 2,3,4,5-Tetrahydrodipicolinate  (cytosol)

6. L,L-diaminopimelate aminotransferase (irreversible) (26DAPLLATi)
   L-glutamate(1-) + H2O + H+ + 2,3,4,5-Tetrahydrodipicolinate => LL-2,6-Diaminoheptanedioate + 2-Oxoglutarate  (cytosol)

7. Acetyl-L,L-diaminopimelate aminotransferase (ACEDIPIT)
   2-Oxoglutarate + N6-Acetyl-LL-2,6-diaminoheptanedioate <=> N Acetyl L 2 amino 6 oxopimelate + L-glutamate(1-)  (cytosol)
   Genes: g.2381.peg.669

8. L-2-Amino-6-oxopimelate conversion to 2,3,4,5-Tetrahydrodipicolinate (spontaneous) (L2A6ODs)
   L-2-Amino-6-oxopimelate => H2O + H+ + 2,3,4,5-Tetrahydrodipicolinate  (cytosol)
   Genes: unknown gene